Fatty acid biosynthesis - Xanthomonas sp. CFBP 8443
KEGG pathway xaf00061
Organism: Xanthomonas sp. CFBP 8443 (Prokaryotes > Bacteria > other Gammaproteobacteria > Xanthomonas)
Genes are placed on KEGG's reference pathway by orthology. The organism may not use every step.
Only part of this genome's gene assignments is listed here.
Class: Metabolism > Lipid metabolism

## Fatty acid biosynthesis, elongation (module M00083, complete in this genome)
1) Acetyl-[acyl-carrier protein] + Malonyl-[acyl-carrier protein] => Acetoacetyl-[acp]. Acetyl-[acyl-carrier protein] + Malonyl-[acyl-carrier protein] <=> Acetoacetyl-[acp] + CO2 + Acyl-carrier protein (R04355, EC 2.3.1.179, 2.3.1.41). Catalysed by 3-oxoacyl-[acyl-carrier-protein] synthase I: NUG20_01420; 3-oxoacyl-[acyl-carrier-protein] synthase II: fabF (NUG20_06110).
2) Acetoacetyl-[acp] <=> (3R)-3-Hydroxybutanoyl-[acyl-carrier protein]. Reaction R04533.
3) (3R)-3-Hydroxybutanoyl-[acyl-carrier protein] <=> But-2-enoyl-[acyl-carrier protein]. (3R)-3-Hydroxybutanoyl-[acyl-carrier protein] <=> But-2-enoyl-[acyl-carrier protein] + H2O (R04428, EC 4.2.1.59). Catalysed by 3-hydroxyacyl-[acyl-carrier protein] dehydratase / trans-2-decenoyl-[acyl-carrier protein] isomerase: fabA (NUG20_03830).
4) But-2-enoyl-[acyl-carrier protein] <=> Butyryl-[acp]. Reaction R04429 or R04430.
5) Butyryl-[acp] + Malonyl-[acyl-carrier protein] => 3-Oxohexanoyl-[acp]. Butyryl-[acp] + Malonyl-[acyl-carrier protein] <=> 3-Oxohexanoyl-[acp] + CO2 + Acyl-carrier protein (R04952, EC 2.3.1.179, 2.3.1.41). Catalysed by 3-oxoacyl-[acyl-carrier-protein] synthase I: NUG20_01420; 3-oxoacyl-[acyl-carrier-protein] synthase II: fabF.
6) 3-Oxohexanoyl-[acp] <=> (3R)-3-Hydroxyhexanoyl-[acyl-carrier protein]. Reaction R04953.
7) (3R)-3-Hydroxyhexanoyl-[acyl-carrier protein] <=> trans-Hex-2-enoyl-[acp]. (3R)-3-Hydroxyhexanoyl-[acyl-carrier protein] <=> trans-Hex-2-enoyl-[acp] + H2O (R04954, EC 4.2.1.59). Catalysed by 3-hydroxyacyl-[acyl-carrier protein] dehydratase / trans-2-decenoyl-[acyl-carrier protein] isomerase: fabA.
8) trans-Hex-2-enoyl-[acp] <=> Hexanoyl-[acp]. Reaction R04955 or R04956.
9) Hexanoyl-[acp] + Malonyl-[acyl-carrier protein] => 3-Oxooctanoyl-[acp]. Hexanoyl-[acp] + Malonyl-[acyl-carrier protein] <=> 3-Oxooctanoyl-[acp] + CO2 + Acyl-carrier protein (R04957, EC 2.3.1.179, 2.3.1.41). Catalysed by 3-oxoacyl-[acyl-carrier-protein] synthase I: NUG20_01420; 3-oxoacyl-[acyl-carrier-protein] synthase II: fabF.
10) 3-Oxooctanoyl-[acp] <=> (3R)-3-Hydroxyoctanoyl-[acyl-carrier protein]. Reaction R04536.
11) (3R)-3-Hydroxyoctanoyl-[acyl-carrier protein] <=> trans-Oct-2-enoyl-[acp]. (3R)-3-Hydroxyoctanoyl-[acyl-carrier protein] <=> trans-Oct-2-enoyl-[acp] + H2O (R04537, EC 4.2.1.59). Catalysed by 3-hydroxyacyl-[acyl-carrier protein] dehydratase / trans-2-decenoyl-[acyl-carrier protein] isomerase: fabA.
12) trans-Oct-2-enoyl-[acp] <=> Octanoyl-[acp]. Reaction R04958 or R04959.
13) Octanoyl-[acp] + Malonyl-[acyl-carrier protein] => 3-Oxodecanoyl-[acp]. Octanoyl-[acp] + Malonyl-[acyl-carrier protein] <=> 3-Oxodecanoyl-[acp] + CO2 + Acyl-carrier protein (R04960, EC 2.3.1.179, 2.3.1.41). Catalysed by 3-oxoacyl-[acyl-carrier-protein] synthase I: NUG20_01420; 3-oxoacyl-[acyl-carrier-protein] synthase II: fabF.
14) 3-Oxodecanoyl-[acp] <=> (3R)-3-Hydroxydecanoyl-[acyl-carrier protein]. Reaction R04534.
15) (3R)-3-Hydroxydecanoyl-[acyl-carrier protein] <=> trans-Dec-2-enoyl-[acp]. (3R)-3-Hydroxydecanoyl-[acyl-carrier protein] <=> trans-Dec-2-enoyl-[acp] + H2O (R04535, EC 4.2.1.59). Catalysed by 3-hydroxyacyl-[acyl-carrier protein] dehydratase / trans-2-decenoyl-[acyl-carrier protein] isomerase: fabA.
16) trans-Dec-2-enoyl-[acp] <=> Decanoyl-[acp]. Reaction R04961 or R04962.
17) Decanoyl-[acp] + Malonyl-[acyl-carrier protein] => 3-Oxododecanoyl-[acp]. Decanoyl-[acp] + Malonyl-[acyl-carrier protein] <=> 3-Oxododecanoyl-[acp] + CO2 + Acyl-carrier protein (R04963, EC 2.3.1.179, 2.3.1.41). Catalysed by 3-oxoacyl-[acyl-carrier-protein] synthase I: NUG20_01420; 3-oxoacyl-[acyl-carrier-protein] synthase II: fabF.
18) 3-Oxododecanoyl-[acp] <=> (3R)-3-Hydroxydodecanoyl-[acyl-carrier protein]. Reaction R04964.
19) (3R)-3-Hydroxydodecanoyl-[acyl-carrier protein] <=> trans-Dodec-2-enoyl-[acp]. (3R)-3-Hydroxydodecanoyl-[acyl-carrier protein] <=> trans-Dodec-2-enoyl-[acp] + H2O (R04965, EC 4.2.1.59). Catalysed by 3-hydroxyacyl-[acyl-carrier protein] dehydratase / trans-2-decenoyl-[acyl-carrier protein] isomerase: fabA.
20) trans-Dodec-2-enoyl-[acp] <=> Dodecanoyl-[acyl-carrier protein]. Reaction R04724 or R04725.
21) Dodecanoyl-[acyl-carrier protein] + Malonyl-[acyl-carrier protein] => 3-Oxotetradecanoyl-[acp]. Dodecanoyl-[acyl-carrier protein] + Malonyl-[acyl-carrier protein] <=> 3-Oxotetradecanoyl-[acp] + CO2 + Acyl-carrier protein (R04726, EC 2.3.1.179, 2.3.1.41). Catalysed by 3-oxoacyl-[acyl-carrier-protein] synthase I: NUG20_01420; 3-oxoacyl-[acyl-carrier-protein] synthase II: fabF.
22) 3-Oxotetradecanoyl-[acp] <=> (3R)-3-Hydroxytetradecanoyl-[acyl-carrier protein]. Reaction R04566.
23) (3R)-3-Hydroxytetradecanoyl-[acyl-carrier protein] <=> trans-Tetradec-2-enoyl-[acp]. (3R)-3-Hydroxytetradecanoyl-[acyl-carrier protein] <=> trans-Tetradec-2-enoyl-[acp] + H2O (R04568, EC 4.2.1.59). Catalysed by 3-hydroxyacyl-[acyl-carrier protein] dehydratase / trans-2-decenoyl-[acyl-carrier protein] isomerase: fabA.
24) trans-Tetradec-2-enoyl-[acp] <=> Tetradecanoyl-[acp]. Reaction R04966 or R04967.
25) Tetradecanoyl-[acp] + Malonyl-[acyl-carrier protein] => 3-Oxohexadecanoyl-[acp]. Tetradecanoyl-[acp] + Malonyl-[acyl-carrier protein] <=> 3-Oxohexadecanoyl-[acp] + CO2 + Acyl-carrier protein (R04968, EC 2.3.1.179, 2.3.1.41). Catalysed by 3-oxoacyl-[acyl-carrier-protein] synthase I: NUG20_01420; 3-oxoacyl-[acyl-carrier-protein] synthase II: fabF.
26) 3-Oxohexadecanoyl-[acp] <=> (3R)-3-Hydroxypalmitoyl-[acyl-carrier protein]. Reaction R04543.
27) (3R)-3-Hydroxypalmitoyl-[acyl-carrier protein] <=> trans-Hexadec-2-enoyl-[acp]. (3R)-3-Hydroxypalmitoyl-[acyl-carrier protein] <=> trans-Hexadec-2-enoyl-[acp] + H2O (R04544, EC 4.2.1.59). Catalysed by 3-hydroxyacyl-[acyl-carrier protein] dehydratase / trans-2-decenoyl-[acyl-carrier protein] isomerase: fabA.
28) trans-Hexadec-2-enoyl-[acp] <=> Hexadecanoyl-[acp]. Reaction R04969 or R04970.

## Further reactions
Acetyl-CoA <=> Malonyl-CoA. ATP + Acetyl-CoA + HCO3- <=> ADP + Orthophosphate + Malonyl-CoA (R00742, EC 6.4.1.2). Catalysed by acetyl-CoA carboxylase, biotin carboxylase subunit: accC (NUG20_02815); acetyl-CoA carboxylase carboxyl transferase subunit beta: accD (NUG20_08170); acetyl-CoA carboxylase biotin carboxyl carrier protein: accB (NUG20_02820).
Acyl-[acyl-carrier protein] + Malonyl-[acyl-carrier protein] => 3-Oxoacyl-[acyl-carrier protein]. Acyl-[acyl-carrier protein] + Malonyl-[acyl-carrier protein] <=> 3-Oxoacyl-[acyl-carrier protein] + CO2 + Acyl-carrier protein (R02768, EC 2.3.1.179, 2.3.1.41). Catalysed by 3-oxoacyl-[acyl-carrier-protein] synthase I: NUG20_01420; 3-oxoacyl-[acyl-carrier-protein] synthase II: fabF.
(3R)-3-Hydroxyacyl-[acyl-carrier protein] <=> trans-2,3-Dehydroacyl-[acyl-carrier protein]. (3R)-3-Hydroxyacyl-[acyl-carrier protein] <=> trans-2,3-Dehydroacyl-[acyl-carrier protein] + H2O (R10208, EC 4.2.1.59). Catalysed by 3-hydroxyacyl-[acyl-carrier protein] dehydratase / trans-2-decenoyl-[acyl-carrier protein] isomerase: fabA.
Hexadecanoyl-[acp] + Malonyl-[acyl-carrier protein] => 3-Oxostearoyl-[acp]. Hexadecanoyl-[acp] + Malonyl-[acyl-carrier protein] <=> 3-Oxostearoyl-[acp] + Acyl-carrier protein + CO2 (R07762, EC 2.3.1.179, 2.3.1.41). Catalysed by 3-oxoacyl-[acyl-carrier-protein] synthase I: NUG20_01420; 3-oxoacyl-[acyl-carrier-protein] synthase II: fabF.
trans-Dec-2-enoyl-[acp] <=> cis-Dec-3-enoyl-[acp] (R07639, EC 5.3.3.14). Catalysed by 3-hydroxyacyl-[acyl-carrier protein] dehydratase / trans-2-decenoyl-[acyl-carrier protein] isomerase: fabA.

## Modules complete in this genome
Fatty acid biosynthesis, elongation (M00083)
